Reactions with no subsystem in Helicobacter hepaticus (strain ATCC 51449 / 3B1) (part 2 of 3)
Subsystem of Path2Models BMID000000141955, a genome-scale metabolic model of Helicobacter hepaticus (strain ATCC 51449 / 3B1). It holds 423 reactions and 232 genes.

- H(+) + NADPH + a 3-oxo-decanoyl-[acp] <=> NADP(+) + an (R)-3-hydroxydecanoyl-[acp] in the intracellular. MNXR23871_i (EC 1.1.1.100), encoded by MetaCyc_GHUA_95_MONOMER.
- H2O + a trans-Δ2-decenoyl-[acp] <=> an (R)-3-hydroxydecanoyl-[acp] in the intracellular. MNXR20342_i (EC 4.2.1.59), no gene assigned.
- H(+) + a cis,cis-delta13,31-3-oxo-C50:2-[acp] + NADPH <=> a cis,cis-delta13,31-3-hydroxy C50:2-[acp] + NADP(+) in the intracellular. MNXR64011_i (EC 1.1.1.100), encoded by MetaCyc_GHUA_95_MONOMER or MetaCyc_GHUA_753_MONOMER.
- H(+) + NADPH + a 3-oxo-octanoyl-[acp] <=> a (R)-3-hydroxyoctanoyl-[acp] + NADP(+) in the intracellular. MNXR23868_i (EC 1.1.1.100), encoded by MetaCyc_GHUA_95_MONOMER.
- H2O + a trans oct-2-enoyl-[acp] <=> a (R)-3-hydroxyoctanoyl-[acp] in the intracellular. MNXR20007_i (EC 4.2.1.59), no gene assigned.
- H(+) + a cis,cis-delta9,21-3-oxo-C40:2-[acp] + NADPH <=> a cis,cis-delta9,21-3-hydroxyC40:2-[acp] + NADP(+) in the intracellular. MNXR64037_i (EC 1.1.1.100), encoded by MetaCyc_GHUA_95_MONOMER or MetaCyc_GHUA_753_MONOMER.
- H(+) + a cis,cis-delta17,35-3-oxo-C54:2-[acp] + NADPH <=> a cis,cis-delta17,35-3-hydroxyC54:2-[acp] + NADP(+) in the intracellular. MNXR64025_i (EC 1.1.1.100), encoded by MetaCyc_GHUA_95_MONOMER or MetaCyc_GHUA_753_MONOMER.
- H(+) + a cis,cis-delta5,17-3-oxo-C36:2-[acp] + NADPH <=> a cis,cis-delta5,17-3-hydroxyC36:2[acp] + NADP(+) in the intracellular. MNXR64058_i (EC 1.1.1.100), encoded by MetaCyc_GHUA_95_MONOMER or MetaCyc_GHUA_753_MONOMER.
- H(+) + NADPH + a 3-oxo-dodecanoyl-[acp] <=> a (R)-3-hydroxydodecanoyl-[acp] + NADP(+) in the intracellular. MNXR23874_i (EC 1.1.1.100), encoded by MetaCyc_GHUA_95_MONOMER.
- H2O + a trans dodec-2-enoyl-[acp] <=> a (R)-3-hydroxydodecanoyl-[acp] in the intracellular. MNXR23875_i (EC 4.2.1.59), no gene assigned.
- H(+) + a cis,cis-delta11,23-3-oxo-C42:2-[acp] + NADPH <=> a cis,cis-delta11,23-3-hydroxyC42:2-[acp] + NADP(+) in the intracellular. MNXR64075_i (EC 1.1.1.100), encoded by MetaCyc_GHUA_95_MONOMER or MetaCyc_GHUA_753_MONOMER.
- H(+) + NADPH + a trans hexadecenoyl-[acp] <=> a palmitoyl-[acp] + NADP(+) in the intracellular. MNXR23883_i (EC 1.3.1.39), no gene assigned.
- 1-palmitoyl-sn-glycerol 3-phosphate + a palmitoyl-[acp] <=> dipalmitoyl phosphatidate + holo-[acyl-carrier protein] in the intracellular. MNXR38007_i (EC 2.3.1.51), encoded by MetaCyc_GHUA_1662_MONOMER.
- CO(2) + a 3-oxo-dodecanoyl-[acp] + holo-[acyl-carrier protein] <=> a decanoyl-[acp] + a malonyl-[acp] in the intracellular. MNXR37883_i (EC 2.3.1.41), encoded by MetaCyc_GHUA_702_MONOMER or MetaCyc_GHUA_748_MONOMER.
- H(+) + a decanoyl-[acp] + malonyl-CoA <=> CoA + CO(2) + a 3-oxo-dodecanoyl-[acp] in the intracellular. MNXR63795_i (EC 2.3.1.41), encoded by MetaCyc_GHUA_702_MONOMER or MetaCyc_GHUA_748_MONOMER.
- NADH(2-) + 3-ammonio-2-oxopropyl phosphate(1-) + CO(2) <=> 4-(phosphonooxy)-L-threonine + NAD(+) in the intracellular. 4-(phosphonooxy)threonine:NAD oxidoreductase (EC 1.1.1.262), encoded by MetaCyc_GHUA_884_MONOMER.
- H(+) + NADH(2-) + a trans-octadec-2-enoyl-[acp] <=> a stearoyl-[acp] + NAD(+) in the intracellular. MNXR23934_i (EC 1.3.1.9), no gene assigned.
- a stearoyl-[acp] + NADP(+) <=> a trans-octadec-2-enoyl-[acp] + NADPH + H(+) in the intracellular. RXN3O-5293, encoded by MetaCyc_GHUA_1350_MONOMER.
- DNA + NAD(+) + (deoxynucleotides)(m) <=> AMP + beta-nicotinamide D-ribonucleotide + (deoxynucleotides)(m) in the intracellular. MNXR61938_i (EC 6.5.1.2), encoded by MetaCyc_GHUA_1844_MONOMER.
- H(+) + NADH(2-) + 3-dehydrocholate <=> isocholate + NAD(+) in the intracellular. MNXR21503_i, no gene assigned.
- 3 H(+) + 2 NADH(2-) + L-histidine zwitterion <=> L-histidinol(1+) + H2O + 2 NAD(+) in the intracellular. L-Histidinol:NAD+ oxidoreductase (EC 1.1.1.23), encoded by MetaCyc_GHUA_1761_MONOMER.
- 5 H(+) + NADH(2-) + L-glutamine residue <=> 4 H(+) + an ubiquinol + NAD(+) in the intracellular. MNXR62045_i (EC 1.6.5.3), encoded by MetaCyc_GHUA_1629_MONOMER or MetaCyc_GHUA_1630_MONOMER or MetaCyc_GHUA_1631_MONOMER or MetaCyc_GHUA_1632_MONOMER or MetaCyc_GHUA_1633_MONOMER or MetaCyc_GHUA_1634_MONOMER or MetaCyc_GHUA_1635_MONOMER or MetaCyc_GHUA_1636_MONOMER or MetaCyc_GHUA_1639_MONOMER or MetaCyc_GHUA_1640_MONOMER or MetaCyc_GHUA_1641_MONOMER or MetaCyc_GHUA_1642_MONOMER.
- nitrite + H2O + L-glutamine residue <=> an ubiquinol + nitrate in the intracellular. MNXR63940_i (EC 1.7.99.4), encoded by MetaCyc_GHUA_164_MONOMER or MetaCyc_GHUA_162_MONOMER or MetaCyc_GHUA_165_MONOMER.
- (S)-dihydroorotate + L-glutamine residue <=> an ubiquinol + orotate in the intracellular. MNXR63948_i (EC 1.3.5.2, 1.3.99.11), encoded by MetaCyc_GHUA_1664_MONOMER.
- succinate(2-) + L-glutamine residue <=> an ubiquinol + fumarate(2-) in the intracellular. MNXR64189_i (EC 1.3.5.1), encoded by MetaCyc_GHUA_707_MONOMER.
- 2 a reduced c-type cytochrome + L-glutamine residue <=> an ubiquinol + 2 ferricytochrome c in the intracellular. MNXR61449_i (EC 1.10.2.2), encoded by MetaCyc_GHUA_1041_MONOMER or MetaCyc_GHUA_1042_MONOMER.
- H2O + 2 ferricytochrome c + hydroxylamine <=> 5 H(+) + nitrite + 2 a reduced c-type cytochrome in the intracellular. MNXR61976_i (EC 1.7.2.-), no gene assigned.
- a reduced c-type cytochrome + an oxidized cytochrome c554 <=> a reduced cytochrome c554 + ferricytochrome c in the intracellular. MNXR63084_i, no gene assigned.
- 2 H2O + 2 ferricytochrome c <=> 2 a reduced c-type cytochrome + hydrogen peroxide in the intracellular. MNXR61915_i (EC 1.11.1.5), encoded by MetaCyc_GHUA_1353_MONOMER.
- 2 H2O + 4 ferricytochrome c <=> 4 a reduced c-type cytochrome + dioxygen in the intracellular. MNXR61914_i (EC 1.9.3.1), encoded by MetaCyc_GHUA_1292_MONOMER or MetaCyc_GHUA_1293_MONOMER or MetaCyc_GHUA_1294_MONOMER or MetaCyc_GHUA_1295_MONOMER.
- hydrogen peroxide + a 2-oxocarboxylate <=> a (2S)-2-hydroxycarboxylate + dioxygen in the intracellular. (S)-2-Hydroxy-acid:oxygen 2-oxidoreductase (EC 1.1.3.15), encoded by MetaCyc_GHUA_892_MONOMER.
- H(+) + 2-iminoacetate + hydrogen peroxide <=> glycine + dioxygen in the intracellular. MNXR22261_i (EC 1.4.3.19), no gene assigned.
- glycine + a [glycine-cleavage complex H protein] N6-lipoyl-L-lysine <=> a [glycine-cleavage complex H protein] N6-aminomethyldihydrolipoyl-L-lysine + CO(2) in the intracellular. MNXR20389_i (EC 1.4.4.2), no gene assigned.
- a [glycine-cleavage complex H protein] N6-aminomethyldihydrolipoyl-L-lysine + (6S)-5,6,7,8-tetrahydrofolate <=> a [glycine-cleavage complex H protein] N6-dihydrolipoyl-L-lysine + NH4(+) + (6R)-5,10-methylenetetrahydrofolate in the intracellular. MNXR20390_i (EC 2.1.2.10), no gene assigned.
- H(+) + NADH(2-) + a [glycine-cleavage complex H protein] N6-lipoyl-L-lysine <=> a [glycine-cleavage complex H protein] N6-dihydrolipoyl-L-lysine + NAD(+) in the intracellular. MNXR23378_i (EC 1.8.1.4), no gene assigned.
- H(+) + NADH(2-) + fumarate(2-) <=> succinate(2-) + NAD(+) in the intracellular. succinate:NAD+ oxidoreductase (EC 1.3.1.6), encoded by MetaCyc_GHUA_707_MONOMER.
- H2O + NAD(+) + a primary alcohol <=> H(+) + NADH(2-) + alkyl hydroperoxide in the intracellular. MNXR62107_i (EC 1.8.1.-), encoded by MetaCyc_GHUA_1583_MONOMER.
- thioredoxin + alkyl hydroperoxide <=> thioredoxin disulfide + H2O + a primary alcohol in the intracellular. MNXR63926_i (EC 1.11.1.15), encoded by MetaCyc_GHUA_1859_MONOMER.
- a primary alcohol + phosphate <=> phosphate monoester (0) + H2O in the intracellular. phosphate-monoester phosphohydrolase (EC 3.1.3.1, 3.1.3.2), encoded by MetaCyc_GHUA_342_MONOMER.
- H(+) + aldehyde + NADPH <=> NADP(+) + a primary alcohol in the intracellular. primary_alcohol:NADP+ oxidoreductase (EC 1.1.1.2, 1.1.1.71), encoded by MetaCyc_GHUA_1202_MONOMER.
- H(+) + NADPH + a trans tetradec-2-enoyl-[acp] <=> NADP(+) + a myristoyl-[acp] in the intracellular. MNXR23880_i (EC 1.3.1.39), no gene assigned.
- holo-[acyl-carrier protein] + Kdo2-lipid A(6-) <=> (KDO)2-(lauroyl)-lipid IVA + a myristoyl-[acp] in the intracellular. MNXR37201_i (EC 2.3.1.-), no gene assigned.
- H(+) + NADH(2-) + a trans tetradec-2-enoyl-[acp] <=> a myristoyl-[acp] + NAD(+) in the intracellular. MNXR23953_i (EC 1.3.1.9), no gene assigned.
- H(+) + NADH(2-) + a trans hexadecenoyl-[acp] <=> a palmitoyl-[acp] + NAD(+) in the intracellular. MNXR23954_i (EC 1.3.1.9), no gene assigned.
- a palmitoyl-[acp] + a malonyl-[acp] <=> a 3-oxo-stearoyl-[acp] + CO(2) + holo-[acyl-carrier protein] in the intracellular. RXN3O-1803, encoded by MetaCyc_GHUA_702_MONOMER or MetaCyc_GHUA_748_MONOMER.
- H(+) + a palmitoyl-[acp] + malonyl-CoA <=> a 3-oxo-stearoyl-[acp] + CoA + CO(2) in the intracellular. MNXR63788_i (EC 2.3.1.41), encoded by MetaCyc_GHUA_702_MONOMER or MetaCyc_GHUA_748_MONOMER.
- H(+) + a 2(R)-hydroperoxy fatty acid <=> CO(2) + H2O + fatty aldehyde in the intracellular. MNXR63219_i, no gene assigned.
- H(+) + a hexanoyl-[acp] + malonyl-CoA <=> CoA + CO(2) + a 3-oxo-octanoyl-[acp] in the intracellular. MNXR63793_i (EC 2.3.1.41), encoded by MetaCyc_GHUA_702_MONOMER or MetaCyc_GHUA_748_MONOMER.
- CO(2) + 2 reduced ferredoxin + succinyl-CoA <=> CoA + 2 oxidized ferredoxin + 2-oxoglutarate in the intracellular. MNXR61480_i (EC 1.2.7.3), encoded by MetaCyc_GHUA_1606_MONOMER or MetaCyc_GHUA_1607_MONOMER or MetaCyc_GHUA_1608_MONOMER or MetaCyc_GHUA_1609_MONOMER.
- 2 H(+) + a [2-oxoglutarate dehydrogenase E2 protein] N6-lipoyl-L-lysine + 2-oxoglutarate <=> a [2-oxoglutarate dehydrogenase E2 protein] N6-S-succinyldihydrolipoyl-L-lysine + CO(2) in the intracellular. MNXR19607_i (EC 1.2.4.2), no gene assigned.
- H(+) + a [2-oxoglutarate dehydrogenase E2 protein] N6-dihydrolipoyl-L-lysine + succinyl-CoA <=> CoA + a [2-oxoglutarate dehydrogenase E2 protein] N6-S-succinyldihydrolipoyl-L-lysine in the intracellular. MNXR63852_i (EC 2.3.1.61), no gene assigned.
- H(+) + a dodecanoyl-[acp] + malonyl-CoA <=> CoA + CO(2) + a 3-oxo-myristoyl-[acp] in the intracellular. MNXR63796_i (EC 2.3.1.41), encoded by MetaCyc_GHUA_702_MONOMER or MetaCyc_GHUA_748_MONOMER.
- H(+) + a butyryl-[acp] + malonyl-CoA <=> CoA + CO(2) + a 3-oxo-hexanoyl-[acp] in the intracellular. MNXR63792_i (EC 2.3.1.41), encoded by MetaCyc_GHUA_702_MONOMER or MetaCyc_GHUA_748_MONOMER.
- CO(2) + a 3-oxo-hexanoyl-[acp] + holo-[acyl-carrier protein] <=> a butyryl-[acp] + a malonyl-[acp] in the intracellular. MNXR37880_i (EC 2.3.1.41), encoded by MetaCyc_GHUA_702_MONOMER or MetaCyc_GHUA_748_MONOMER.
- H(+) + NADPH + a crotonyl-[acp] <=> NADP(+) + a butyryl-[acp] in the intracellular. MNXR23862_i (EC 1.3.1.39), no gene assigned.
- H(+) + NADH(2-) + a crotonyl-[acp] <=> a butyryl-[acp] + NAD(+) in the intracellular. MNXR23948_i (EC 1.3.1.9), no gene assigned.
- H(+) + NADH(2-) + a trans dodec-2-enoyl-[acp] <=> a dodecanoyl-[acp] + NAD(+) in the intracellular. MNXR23952_i (EC 1.3.1.9), no gene assigned.
- H(+) + NADPH + a trans dodec-2-enoyl-[acp] <=> NADP(+) + a dodecanoyl-[acp] in the intracellular. MNXR23876_i (EC 1.3.1.39), no gene assigned.
- H(+) + NADPH + a trans-Δ2-decenoyl-[acp] <=> NADP(+) + a decanoyl-[acp] in the intracellular. MNXR23872_i (EC 1.3.1.39), no gene assigned.
- H(+) + NADH(2-) + a trans-Δ2-decenoyl-[acp] <=> a decanoyl-[acp] + NAD(+) in the intracellular. MNXR23951_i (EC 1.3.1.9), no gene assigned.
- H(+) + NADH(2-) + a trans oct-2-enoyl-[acp] <=> an octanoyl-[acp] + NAD(+) in the intracellular. MNXR23950_i (EC 1.3.1.9), no gene assigned.
- H(+) + NADPH + a trans oct-2-enoyl-[acp] <=> NADP(+) + an octanoyl-[acp] in the intracellular. MNXR23869_i (EC 1.3.1.39), no gene assigned.
- a (1'-hydroxy-3',5'-dioxo-2'-(3''-oxobutanoyl)cyclohexyl)-3,5-dioxohexanethioate-[PKS-acp] + NADPH <=> a (1',5'-dihydroxy-3'-oxo-2'-(3''-oxobutanoyl)cyclohexyl)-3,5-dioxohexanethioate-[PKS-acp] + NADP(+) in the intracellular. MNXR24381_i (EC 1.3.1.-), encoded by MetaCyc_GHUA_1500_MONOMER or MetaCyc_GHUA_1509_MONOMER.
- H(+) + NADPH + a trans hex-2-enoyl-[acp] <=> NADP(+) + a hexanoyl-[acp] in the intracellular. MNXR23866_i (EC 1.3.1.39), no gene assigned.
- H(+) + NADH(2-) + a trans hex-2-enoyl-[acp] <=> a hexanoyl-[acp] + NAD(+) in the intracellular. MNXR23949_i (EC 1.3.1.9), no gene assigned.
- H(+) + NADH(2-) + a [2-oxoglutarate dehydrogenase E2 protein] N6-lipoyl-L-lysine <=> a [2-oxoglutarate dehydrogenase E2 protein] N6-dihydrolipoyl-L-lysine + NAD(+) in the intracellular. MNXR22917_i (EC 1.8.1.4), no gene assigned.
- H(+) + NADH(2-) + oxalatosuccinate(3-) <=> D-threo-isocitrate(3-) + NAD(+) in the intracellular. MNXR5767_i (EC 1.1.1.-, 1.1.1.41), encoded by MetaCyc_GHUA_1232_MONOMER.
- H2O + cis-aconitate(3-) <=> D-threo-isocitrate(3-) in the intracellular. MNXR444_i (EC 4.2.1.3), encoded by MetaCyc_GHUA_1777_MONOMER.
- citrate <=> D-threo-isocitrate(3-) in the intracellular. RXN-14047, encoded by MetaCyc_GHUA_1777_MONOMER.
- D-threo-isocitrate(3-) + NAD(+) <=> NADH(2-) + CO(2) + 2-oxoglutarate in the intracellular. MNXR3068_i (EC 1.1.1.286, 1.1.1.41), encoded by MetaCyc_GHUA_1232_MONOMER.
- CoA + 2-oxoglutarate + NAD(+) <=> NADH(2-) + CO(2) + succinyl-CoA in the intracellular. MNXR61625_i, no gene assigned.
- H2O + (S)-2,3,4,5-tetrahydrodipicolinate(2-) + succinyl-CoA <=> CoA + L-2-succinylamino-6-oxoheptanedioate(3-) in the intracellular. MNXR64196_i (EC 2.3.1.117), encoded by MetaCyc_GHUA_740_MONOMER.
- acetoacetate + succinyl-CoA <=> succinate(2-) + acetoacetyl-CoA in the intracellular. MNXR64155_i (EC 2.8.3.5), no gene assigned.
- acetoacetate + butanoyl-CoA <=> butyrate + acetoacetyl-CoA in the intracellular. MNXR61623_i (EC 2.8.3.9), no gene assigned.
- H(+) + succinate(2-) + cystathionine <=> L-cysteine zwitterion + O-succinyl-L-homoserinate(1-) in the intracellular. R02508 (EC 2.5.1.48), encoded by HH0062.
- L-cysteine zwitterion + a [ThiI sulfur-carrier protein]-L-cysteine <=> a [ThiI sulfur-carrier protein]-S-sulfanylcysteine + L-alanine zwitterion in the intracellular. MNXR49832_i (EC 2.8.1.7), encoded by MetaCyc_GHUA_582_MONOMER.
- a ThiI sulfur-carrier protein + AMP + a thiocarboxy-adenylated-[ThiS-Protein] <=> a [ThiI sulfur-carrier protein]-S-sulfanylcysteine + a carboxy-adenylated-[ThiS sulfur-carrier protein] in the intracellular. MNXR24016_i, no gene assigned.
- AMP + an L-cysteine desulfurase + a thiocarboxy-adenylated-[ThiS-Protein] <=> an [L-cysteine desulfurase]-S-sulfanyl-L-cysteine + a carboxy-adenylated-[ThiS sulfur-carrier protein] in the intracellular. MNXR22265_i, no gene assigned.
- an L-cysteine desulfurase + S-sulfanyl-[acceptor] <=> an [L-cysteine desulfurase]-S-sulfanyl-L-cysteine + a sulfur acceptor in the intracellular. MNXR49618_i, encoded by MetaCyc_GHUA_582_MONOMER.
- L-cysteine zwitterion + an L-cysteine desulfurase <=> L-alanine zwitterion + an [L-cysteine desulfurase]-S-sulfanyl-L-cysteine in the intracellular. MNXR24160_i (EC 2.8.1.7), encoded by MetaCyc_GHUA_582_MONOMER.
- H(+) + L-cysteine zwitterion + a sulfur acceptor <=> L-alanine zwitterion + S-sulfanyl-[acceptor] in the intracellular. MNXR62633_i (EC 2.8.1.7), encoded by MetaCyc_GHUA_582_MONOMER.
- H(+) + biotin + 2 5'-deoxyadenosine + 2 L-methionine zwitterion + an unsulfurated sulfur acceptor <=> dethiobiotin(1-) + 2 S-adenosyl-L-methionine + S-sulfanyl-[acceptor] in the intracellular. MNXR49040_i (EC 2.8.1.6), encoded by MetaCyc_GHUA_1771_MONOMER.
- H(+) + S-adenosyl-L-homocysteine + 5'-deoxyadenosine + L-methionine zwitterion + an unsulfurated sulfur acceptor + 2-methylthio-N-6-isopentyl adenosine-37 tRNA <=> 2 S-adenosyl-L-methionine + N-6-isopentyl adenosine-37 tRNA + S-sulfanyl-[acceptor] in the intracellular. MNXR49860_i (EC 2.8.1.-), encoded by MetaCyc_GHUA_1310_MONOMER.
- H(+) + S-adenosyl-L-homocysteine + tRNA containing 5-methylaminomethyl-2-thiouridylate <=> S-adenosyl-L-methionine + a tRNA containing 5-aminomethyl-2-thiouridine in the intracellular. S-adenosyl-L-methionine:tRNA 5-methylaminomethyl-2-thiouridine methyltransferase (EC 2.1.1.61), encoded by MetaCyc_GHUA_985_MONOMER.
- S-adenosyl-L-homocysteine + N7-methylguanine46 in tRNA <=> guanine46 in tRNA + S-adenosyl-L-methionine in the intracellular. MNXR24845_i (EC 2.1.1.33), encoded by MetaCyc_GHUA_808_MONOMER.
- S-adenosyl-L-homocysteine + a methylated methyl acceptor <=> S-adenosyl-L-methionine + a demethylated methyl acceptor in the intracellular. MNXR49698_i (EC 2.1.1.-), no gene assigned.
- H(+) + S-adenosyl-L-homocysteine + a tRNA containing 5-methyluridine54 <=> S-adenosyl-L-methionine + a tRNA uridine54 in the intracellular. MNXR64212_i (EC 2.1.1.35), encoded by MetaCyc_GHUA_714_MONOMER.
- H(+) + S-adenosyl-L-homocysteine + menaquinol-8 <=> S-adenosyl-L-methionine + 2-demethylmenaquinol-8 in the intracellular. MNXR710_i (EC 2.1.1.163), encoded by MetaCyc_GHUA_1759_MONOMER.
- 2 H(+) + an epoxyqueuosine34 in tRNA + adenine + L-methionine zwitterion <=> a 7-aminomethyl-7-deazaguanosine34 in tRNA + S-adenosyl-L-methionine in the intracellular. MNXR24120_i (EC 2.4.99.17), encoded by MetaCyc_GHUA_1526_MONOMER.
- 7-ammoniomethyl-7-deazaguanine + a guanine34 in tRNA <=> a 7-aminomethyl-7-deazaguanosine34 in tRNA + guanine in the intracellular. MNXR63854_i (EC 2.4.2.29), encoded by MetaCyc_GHUA_864_MONOMER.
- H(+) + queuine + a guanine34 in tRNA <=> guanine + queuosine at position 34 of a tRNA in the intracellular. MNXR62085_i (EC 2.4.2.29), encoded by MetaCyc_GHUA_864_MONOMER.
- an epoxyqueuosine34 in tRNA <=> queuosine at position 34 of a tRNA in the intracellular. MNXR49556_i, no gene assigned.
- S-adenosyl-L-homocysteine + malonyl-CoA methyl ester <=> S-adenosyl-L-methionine + malonyl-CoA in the intracellular. MNXR62389_i (EC 2.1.1.197), no gene assigned.
- H(+) + holo-[acyl-carrier protein] + malonyl-CoA <=> CoA + a malonyl-[acp] in the intracellular. MNXR62017_i (EC 2.3.1.39), encoded by MetaCyc_GHUA_1319_MONOMER.
- a cis-delta19-C38:1-[acp] + a malonyl-[acp] <=> a cis-delta21-3-oxo-C40:1-[acp] + CO(2) + holo-[acyl-carrier protein] in the intracellular. MNXR64018_i (EC 2.3.1.41), encoded by MetaCyc_GHUA_702_MONOMER or MetaCyc_GHUA_748_MONOMER.
- a cis-delta7-C26:1-[acp] + a malonyl-[acp] <=> a cis-delta9-3-oxo-C28:1-[acp] + CO(2) + holo-[acyl-carrier protein] in the intracellular. MNXR64033_i (EC 2.3.1.41), encoded by MetaCyc_GHUA_702_MONOMER or MetaCyc_GHUA_748_MONOMER.
- H2O + a palmitoyl-[acp] <=> H(+) + palmitate + holo-[acyl-carrier protein] in the intracellular. MNXR37887_i (EC 3.1.2.14), no gene assigned.
- a cis-delta15-C34:1-[acp] + a malonyl-[acp] <=> a cis-delta17-3-oxo-C36:1-[acp] + CO(2) + holo-[acyl-carrier protein] in the intracellular. MNXR64084_i (EC 2.3.1.41), encoded by MetaCyc_GHUA_702_MONOMER or MetaCyc_GHUA_748_MONOMER.
- 2 H(+) + L-2-amino-3-oxobutanoate <=> ammonioacetone + CO(2) in the intracellular. R03758 (EC 1.1.1.103), no gene assigned.
- a 3-oxo-glutaryl-[acp] methyl ester + CoA + CO(2) <=> a malonyl-[acp] + malonyl-CoA methyl ester in the intracellular. MNXR62388_i (EC 2.3.1.180), no gene assigned.
- H(+) + pyruvate + a [pyruvate dehydrogenase E2 protein] N6-lipoyl-L-lysine <=> CO(2) + a [pyruvate dehydrogenase E2 protein] N6-S-acetyldihydrolipoyl-L-lysine in the intracellular. MNXR24112_i (EC 1.2.4.1), no gene assigned.
- Thiamine diphosphate + a [pyruvate dehydrogenase E2 protein] N6-S-acetyldihydrolipoyl-L-lysine <=> a [pyruvate dehydrogenase E2 protein] N6-lipoyl-L-lysine + 2-Hydroxyethyl-ThPP in the intracellular. MNXR62612_i, no gene assigned.
- pyruvate + 2-Hydroxyethyl-ThPP <=> H(+) + 2-acetyllactate + Thiamine diphosphate in the intracellular. 2-Acetolactate pyruvate-lyase (carboxylating) (EC 2.2.1.6), encoded by HH0863 or HH0864.
- H(+) + AMP + Thiamine diphosphate <=> ATP + thiamine(1+) in the intracellular. MNXR57101_i (EC 2.7.6.2), no gene assigned.
- H2O + thiamine(1+) monophosphate(2-) <=> thiamine(1+) + phosphate in the intracellular. MNXR5047_i (EC 3.1.3.2), encoded by MetaCyc_GHUA_342_MONOMER.
- D-threo-isocitrate(3-) + NADP(+) <=> CO(2) + 2-oxoglutarate + NADPH in the intracellular. MNXR3069_i (EC 1.1.1.42), encoded by MetaCyc_GHUA_1232_MONOMER or MetaCyc_GHUA_1169_MONOMER.
- H(+) + glycine + succinyl-CoA <=> CoA + CO(2) + 5-aminolevulinate in the intracellular. MNXR61836_i (EC 2.3.1.37), encoded by MetaCyc_GHUA_1245_MONOMER.
- H2O + 1-palmitoyl-2-linoleoyl-phosphatidylcholine <=> H(+) + palmitate + 2-18:2(9Z,12Z)-lysophosphatidylcholine in the intracellular. MNXR22144_i (EC 3.1.1.32), no gene assigned.
- H(+) + ADP + phosphate + malonyl-CoA <=> acetyl-CoA(4-) + ATP + bicarbonate in the intracellular. MNXR61852_i (EC 6.4.1.2), encoded by MetaCyc_GHUA_747_MONOMER or MetaCyc_GHUA_1274_MONOMER or MetaCyc_GHUA_1890_MONOMER.
- H(+) + a carboxylated-biotinylated [BCCP dimer] + ADP + phosphate <=> ATP + bicarbonate + a biotinylated [BCCP dimer] in the intracellular. MNXR20175_i (EC 6.3.4.14), encoded by MetaCyc_GHUA_199_MONOMER.
- 2 H(+) + carbamoyl phosphate(2-) + 2 ADP + phosphate <=> NH4(+) + 2 ATP + bicarbonate in the intracellular. R07641 (EC 6.3.4.16, 6.3.5.5), encoded by MetaCyc_GHUA_911_MONOMER or MetaCyc_GHUA_1728_MONOMER.
- oxaloacetate + phosphate <=> bicarbonate + phosphoenolpyruvate in the intracellular. MNXR6776_i (EC 4.1.1.31), encoded by MetaCyc_GHUA_1239_MONOMER.
- H2O + N-acetyl-alpha-D-mannosamine + phosphoenolpyruvate <=> phosphate + N-acetylneuraminate in the intracellular. MNXR62044_i (EC 2.5.1.56), encoded by MetaCyc_GHUA_932_MONOMER.
- H(+) + diphosphate(3-) + CMP-N-acetyl-beta-neuraminate <=> CTP(3-) + N-acetylneuraminate in the intracellular. MNXR63849_i (EC 2.7.7.43), encoded by MetaCyc_GHUA_924_MONOMER.
- diphosphate(3-) + CMP-N-acyl-beta-neuraminate <=> N-acylneuraminate + CTP(3-) in the intracellular. CTP:N-acylneuraminate cytidylyltransferase (EC 2.7.7.43), encoded by MetaCyc_GHUA_924_MONOMER.
- H(+) + a 1,2-diacylglycerol-3-phosphate + CTP(3-) <=> diphosphate(3-) + a CDP-2,3,4-saturated-diacylglycerol in the intracellular. MNXR63932_i (EC 2.7.7.41), encoded by MetaCyc_GHUA_541_MONOMER.
- Dimethylallyl diphosphate + polynucleotide <=> diphosphate(3-) + a tRNA containing N6-dimethylallyladenosine in the intracellular. MNXR63935_i (EC 2.5.1.75), encoded by MetaCyc_GHUA_934_MONOMER.
- ATP + messenger RNA <=> diphosphate(3-) + messenger RNA in the intracellular. MNXR62071_i (EC 2.7.7.19), encoded by MetaCyc_GHUA_1748_MONOMER.
- Dimethylallyl diphosphate + 3-methyl-1-(2,4,6-trihydroxyphenyl)butan-1-one <=> H(+) + 4-prenylphlorisovalerophenone + diphosphate(3-) in the intracellular. MNXR63392_i (EC 2.5.1.-), encoded by MetaCyc_GHUA_1708_MONOMER.
- diphosphate(3-) + diprenylphlorisovalerophenone <=> 4-prenylphlorisovalerophenone + Dimethylallyl diphosphate in the intracellular. MNXR63391_i (EC 2.5.1.-), encoded by MetaCyc_GHUA_1708_MONOMER.
- diphosphate(3-) + diprenylphlorisobutyrophenone <=> 4-prenylphlorisobutyrophenone + Dimethylallyl diphosphate in the intracellular. MNXR63394_i (EC 2.5.1.-), encoded by MetaCyc_GHUA_1708_MONOMER.
- diphosphate(3-) + AMP + propanoyl-CoA <=> CoA + ATP + propionate in the intracellular. MNXR62077_i (EC 6.2.1.17), encoded by MetaCyc_GHUA_412_MONOMER.
- diphosphate(3-) + RNA <=> RNA + ribonucleoside triphosphate in the intracellular. MNXR14612_i (EC 2.7.7.48, 2.7.7.6), encoded by MetaCyc_GHUA_368_MONOMER or MetaCyc_GHUA_855_MONOMER or MetaCyc_GHUA_1109_MONOMER or MetaCyc_GHUA_1441_MONOMER.
- RNA + ribonucleoside diphosphate <=> RNA + phosphate in the intracellular. MNXR17217_i (EC 2.7.7.56, 2.7.7.8), encoded by MetaCyc_GHUA_614_MONOMER.
- H(+) + ATP + ribonucleoside diphosphate <=> ribonucleoside triphosphate + ADP in the intracellular. ATP:nucleoside-diphosphate phosphotransferase (EC 2.7.4.6), encoded by MetaCyc_GHUA_698_MONOMER.
- 2'-deoxyribonucleoside triphosphate + DNA <=> diphosphate(3-) + DNA in the intracellular. Deoxynucleoside triphosphate:DNA deoxynucleotidyltransferase (EC 2.7.7.31, 2.7.7.49, 2.7.7.7), encoded by MetaCyc_GHUA_553_MONOMER or MetaCyc_GHUA_641_MONOMER or MetaCyc_GHUA_1112_MONOMER or MetaCyc_GHUA_1161_MONOMER or MetaCyc_GHUA_1306_MONOMER or MetaCyc_GHUA_1354_MONOMER or MetaCyc_GHUA_1384_MONOMER.
- DNA <=> DNA + a nucleoside monophosphate in the intracellular. MNXR36846_i (EC 3.1.11.2), encoded by MetaCyc_GHUA_957_MONOMER.
- a tRNA precursor with a 5' extension and a short 3' extension <=> a tRNA precursor with a 5' extension + a nucleoside monophosphate in the intracellular. MNXR38001_i (EC 3.1.13.5), no gene assigned.
- ribonucleoside diphosphate + a tRNA precursor with a 5' extension <=> a tRNA precursor with a 5' extension and a short 3' extension + phosphate in the intracellular. MNXR37999_i (EC 2.7.7.56), no gene assigned.
- a polycistronic tRNA precursor <=> a tRNA precursor with a 5' extension and a short 3' extension + a polycistronic tRNA precursor in the intracellular. MNXR24313_i (EC 3.1.26.12), no gene assigned.
- a tRNA precursor with a 5' extension and a long 3' trailer <=> a tRNA precursor with a 5' extension and a short 3' extension + a nucleoside monophosphate in the intracellular. MNXR37998_i (EC 3.1.13.1), encoded by MetaCyc_GHUA_614_MONOMER.
- a tRNA precursor with a 5' extension and a short 3' extension <=> a single-stranded RNA + a tRNA precursor with a short 3' extension in the intracellular. MNXR19665_i (EC 3.1.26.5), encoded by MetaCyc_GHUA_118_MONOMER.
- a tRNA precursor with a 5' extension <=> a single-stranded RNA + an uncharged tRNA in the intracellular. MNXR24308_i (EC 3.1.26.5), encoded by MetaCyc_GHUA_118_MONOMER.
- RNase III mRNA processing substrate <=> RNase III processing product mRNA + 2 a single-stranded RNA in the intracellular. MNXR19663_i (EC 3.1.26.3), encoded by MetaCyc_GHUA_720_MONOMER.
- a tRNA precursor with a short 3' extension <=> an uncharged tRNA + a nucleoside monophosphate in the intracellular. MNXR38002_i (EC 3.1.13.5), no gene assigned.
- ribonucleoside diphosphate + an uncharged tRNA <=> a tRNA precursor with a short 3' extension + phosphate in the intracellular. MNXR38000_i (EC 2.7.7.56), no gene assigned.
- a tRNA precursor with a 5' extension and a long 3' trailer <=> a tRNA precursor with a 5' extension + a nucleoside monophosphate in the intracellular. MNXR37944_i (EC 3.1.13.1), encoded by MetaCyc_GHUA_552_MONOMER.
- H2O + single-stranded DNA <=> a single-stranded oligodeoxyribonucleotide + a nucleoside monophosphate in the intracellular. MNXR61637_i (EC 3.1.11.6), encoded by MetaCyc_GHUA_1772_MONOMER.
- H2O + a RNA-DNA hybrid <=> DNA + a nucleoside monophosphate in the intracellular. MNXR61655_i (EC 3.1.26.4), encoded by MetaCyc_GHUA_6_MONOMER or MetaCyc_GHUA_719_MONOMER.
- a polycistronic tRNA precursor <=> a polycistronic tRNA precursor + a tRNA precursor with a 5' extension and a long 3' trailer in the intracellular. MNXR24306_i (EC 3.1.26.12), no gene assigned.
- H(+) + MoO2-molybdopterin cofactor + GTP <=> diphosphate(3-) + Mo(VI)-molybdopterin guanine dinucleotide in the intracellular. MNXR63860_i (EC 2.7.7.77), encoded by MetaCyc_GHUA_1054_MONOMER.
- H(+) + canavaninosuccinate + diphosphate(3-) + AMP <=> O-ureidohomoserine + ATP + L-aspartate(1-) in the intracellular. MNXR20784_i (EC 6.3.4.5), encoded by MetaCyc_GHUA_1257_MONOMER.
- a biotinylated [BCCP monomer] + diphosphate(3-) + AMP <=> a [biotin-carboxyl-carrier protein monomer] + ATP + biotin in the intracellular. MNXR20176_i (EC 6.3.4.15), encoded by MetaCyc_GHUA_437_MONOMER.
- thioredoxin + biotinate sulfoxide <=> thioredoxin disulfide + H2O + biotin in the intracellular. MNXR63936_i (EC 1.-.-.-), encoded by MetaCyc_GHUA_979_MONOMER.
- thioredoxin + ribonucleoside diphosphate <=> thioredoxin disulfide + H2O + 2'-deoxyribonucleoside diphosphate in the intracellular. 2'-Deoxyribonucleoside diphosphate:oxidized-thioredoxin 2'-oxidoreductase (EC 1.17.4.1), encoded by MetaCyc_GHUA_626_MONOMER or MetaCyc_GHUA_1814_MONOMER.
- thioredoxin + a protein-L-methionine-(S)-S-oxide <=> thioredoxin disulfide + H2O + L-methionine zwitterion in the intracellular. MNXR63596_i (EC 1.8.4.11), encoded by MetaCyc_GHUA_760_MONOMER or MetaCyc_GHUA_1454_MONOMER.